Phosphatidylethanolamine Biosynthesis PE(20:3(5Z,8Z,11Z)/22:0) (SMP0015510, PW016382)

Organism: Homo sapiens
Category: Metabolite Pathway / Metabolic

Reactions and transport:
1. Ethanolamine + Adenosine triphosphate => Adenosine diphosphate + Hydrogen Ion + O-Phosphoethanolamine; catalysed by Choline kinase alpha (CHKA); EC 2.7.1.82
2. Cytidine triphosphate + O-Phosphoethanolamine => CDP-Ethanolamine + Pyrophosphate; catalysed by Ethanolamine-phosphate cytidylyltransferase (PCYT2); EC 2.7.7.14
3. CDP-Ethanolamine + DG(20:3(5Z,8Z,11Z)/22:0/0:0) => Cytidine monophosphate + PE(20:3(5Z,8Z,11Z)/22:0); catalysed by Choline/ethanolaminephosphotransferase 1 (CEPT1)
4. L-Serine + PC(20:3(5Z,8Z,11Z)/22:0) => Choline + PS(20:3(5Z,8Z,11Z)/22:0); catalysed by Phosphatidylserine synthase 1 (PTDSS1); EC 2.7.8.-
5. PS(20:3(5Z,8Z,11Z)/22:0) => Carbon dioxide + PE(20:3(5Z,8Z,11Z)/22:0); catalysed by Phosphatidylserine decarboxylase proenzyme (PISD)

Linked pathways:
Phosphatidylcholine Biosynthesis via PC(20:3(5Z,8Z,11Z)/22:0)

Proteins:
Phosphatidylserine synthase 1 (PTDSS1, P48651); Phosphatidylserine decarboxylase proenzyme (PISD, Q9UG56); Ethanolamine-phosphate cytidylyltransferase (PCYT2, Q99447); Choline/ethanolaminephosphotransferase 1 (CEPT1, Q9Y6K0); Choline kinase alpha (CHKA, P35790)

Metabolites:
Adenosine diphosphate; Adenosine triphosphate; CDP-Ethanolamine; Carbon dioxide; Choline; Cytidine monophosphate; Cytidine triphosphate; DG(20:3(5Z,8Z,11Z)/22:0/0:0); Ethanolamine; Hydrogen Ion; L-Serine; O-Phosphoethanolamine; PC(20:3(5Z,8Z,11Z)/22:0); PE(20:3(5Z,8Z,11Z)/22:0); PS(20:3(5Z,8Z,11Z)/22:0); Pyrophosphate

Description:
Phosphatidylethanolamines (PE) are a class of phospholipids that incorporate a phosphoric acid headgroup into a diacylglycerol backbone. They are the second most abundant phospholipid in eukaryotic cell membranes, and contrary to phosphatidylcholine, it is concentrated with phosphatidylserine in the cell membrane's inner leaflet. In Homo sapiens, there exist two phosphatidylethanolamine biosynthesis pathways. In the visualization, all enzymes that are dark green in colour are membrane-localized. The first pathway synthesizes phosphatidylethanolamine from ethanolamine via the Kennedy pathway. First, the cytosol-localized enzyme choline/ethanolamine kinase catalyzes the conversion of choline into phosphocholine. Second, choline-phosphate cytidylyltransferase, localized to the endoplasmic reticulum membrane, catalyzes the conversion of phosphocholine to CDP-choline. Last, choline/ethanolaminephosphotransferase catalyzes phosphatidylcholine biosynthesis from CDP-choline. It requires either magnesium or manganese ions as cofactors. Phosphatidylethanolamine is also synthesized from phosphatidylserine at the mitochondrial inner membrane by phosphatidylserine decarboxylase. Phosphatidylserine, itself, is synthesized using a base-exchange reaction with phosphatidylcholine. This reaction is catalyzed by phosphatidylserine synthase which is located in the endoplasmic reticulum membrane.

References:
PMID 22791820, PMID 10893425, PMID 19915674, PMID 1618328, PMID 16554811, PMID 15489334, PMID 9083101, PMID 14702039